GCF_000203855.3_ASM20385v3_genomic (zimmmermann-kogadeeva-group/GEMsembler): NAD salvage pathway II (PNC IV cycle)
Organism: an organism or community that the file does not name
3 reactions and 2 genes.

reaction | equation | compartment | EC | gene rule | PMID
rxn00105_c0: ATP:nicotinamide-nucleotide adenylyltransferase | ATP + Nicotinamide ribonucleotide <=> PPi + NAD | cytosol | 2.7.7.18 | NC_004567.2_1399060_1399614 | -
rxn02155_c0: ATP:nicotinamide-nucleotide adenylyltransferase | ATP + Nicotinate ribonucleotide <=> PPi + Deamido-NAD | cytosol | 2.7.7.18 | NC_004567.2_1399060_1399614 | -
rxn00138_c0: deamido-NAD+:ammonia ligase (AMP-forming) | ATP + NH3 + Deamido-NAD => PPi + 2 H+ + NAD + AMP | cytosol | 6.3.1.5 | NC_004567.2_522053_522877 | -

Genes: NC_004567.2_1399060_1399614, NC_004567.2_522053_522877